AGORA 1.03 Hafnia alvei BIDMC 31: Methane metabolism
Organism: Hafnia alvei BIDMC 31
3 reactions and 5 genes.

reaction | equation | compartment | EC | gene rule | PMID
6-phospho-3-hexuloisomerase | D-arabino-6-Phospho-hex-3-ulose <-> D-Fructose 6-phosphate | cytosol | - | g.209992.CDS.4078 or g.209992.CDS.4735 | -
formaldehyde dehydrogenase | hydroxymethylglutathione + NAD+ <-> S-formylglutathionate(1-) + H+ + NADH | cytosol | 1.1.1, 1.1.1.284 | g.209992.CDS.2825 or g.209992.CDS.4380 | -
S-(hydroxymethyl)glutathione:NADP+ oxidoreductase | S-(hydroxymethyl)glutathione(1-) + NADP+ <-> S-formylglutathionate(1-) + H+ + NADPH | cytosol | - | g.209992.CDS.1743 or (g.209992.CDS.4380 or g.209992.CDS.2825) | -